Folate Metabolism in an organism or community that the file does not name
Subsystem of iCTH754 (maranasgroup/iCTH669), a genome-scale metabolic model of an organism or community that the file does not name. It holds 8 reactions and 6 genes.
The model file names no subsystems; reactions are grouped by the subsystem or pathway that their identifiers have in BiGG, VMH, KEGG or MetaCyc, so a group may be only a fragment of its pathway.

reaction | equation | compartment | EC | gene rule | PMID
Tetrahydrofolate:L-glutamate gamma-ligase (ADP-forming) | ATP_c + L Glutamate c + Tetrahydrofolate_c → ADP_c + H plus c + Phosphate_c + THF L glutamate c | cytosol | 6.3.2.17 | CLO1313_RS04435_CDS_1 [CLO1313_RS04435] | -
Methenyltetrahydrofolate cyclohydrolase | H2O_c + 5 10 Methenyltetrahydrofolate c ⇌ 10 Formyltetrahydrofolate c + H plus c | cytosol | 3.5.4.9 | CLO1313_RS05690_CDS_1 [CLO1313_RS05690] | -
Formate-tetrahydrofolate ligase | ATP_c + Formate_c + Tetrahydrofolate_c → 10 Formyltetrahydrofolate c + ADP_c + Phosphate_c | cytosol | 6.3.4.3 | CLO1313_RS00160_CDS_1 [CLO1313_RS00160] or CLO1313_RS05155_CDS_1 [CLO1313_RS05155] or CLO1313_RS05160_CDS_1 [CLO1313_RS05160] | -
Dihydrofolate:NADP+ oxidoreductase One carbon pool by folate / Folate biosynthesis EC:1.5.1.3 | Dihydrofolate_c + NADP_c → Folate_c + H plus c + NADPH_c | cytosol | 1.5.1.3 | CLO1313_RS05255_CDS_1 [CLO1313_RS05255] | -
Methylenetetrahydrofolate dehydrogenase (NADP) | 5 10 Methylenetetrahydrofolate c + NADP_c ⇌ 5 10 Methenyltetrahydrofolate c + NADPH_c | cytosol | 1.5.1.5 | CLO1313_RS05690_CDS_1 [CLO1313_RS05690] | -
Alkaline phosphatase Dihydroneopterin | 7 8 Dihydroneopterin 3 triphosphate c + 3 H2O_c → Dihydroneopterin_c + 3 H plus c + 3 Phosphate_c | cytosol | 3.1.3.1 | - | -
Glycolaldehyde dehydrogenase | Glycolaldehyde_c + H2O_c + NAD_c → Glycolate_c + 2 H plus c + NADH_c | cytosol | 1.2.1.21 | - | -
Glycine Cleavage System | NAD_c + Glycine_c + Tetrahydrofolate_c ⇌ NADH_c + CO2_c + NH3_c + 5 10 Methylenetetrahydrofolate c | cytosol | 1.4.4.2, 1.8.1.4, 2.1.2.10 | - | -

Genes: CLO1313_RS04435_CDS_1, CLO1313_RS00160_CDS_1, CLO1313_RS05155_CDS_1, CLO1313_RS05160_CDS_1, CLO1313_RS05690_CDS_1, CLO1313_RS05255_CDS_1